AGORA2 Enterococcus faecalis DAPTO 516: Others
Organism: Enterococcus faecalis DAPTO 516
3 reactions and 6 genes.

1. Trimetaphosphate hydrolase (TMPH)
   H2O + Trimetaphosphate <-> H+ + triphosphate(5-)  (cytosol)
   Genes: WP_002389647.1

2. triphosphoribosyl-dephospho-CoA synthase (TPRDPCOAS)
   ATP + Dephospho-CoA + H+ <-> Adenine + 2-(5-triphosphoribosyl)-3-dephospho-CoA  (cytosol)
   Genes: HMPREF9493_RS10390 or WP_002356624.1 or WP_002358353.1 or HMPREF9493_RS14220

3. Peptide-methionine thioredoxin-disulfide S-oxidoreductase (TRDOXOX)
   H2O + Peptide-L-methionine + Oxidized thioredoxin <-> Peptide-L-methionine (R)-S-oxide + Reduced thioredoxin  (cytosol)
   Genes: HMPREF9493_RS13145